Taurine and hypotaurine metabolism in Homo sapiens
Subsystem of reconC (gabrielatof/MCF7-Fn-MetabolicModel), a genome-scale metabolic model of Homo sapiens. It holds 3 reactions and 4 genes.

reaction | equation | compartment | EC | gene rule | PMID
cysteine oxidase | dioxygen + L-cysteine → 2 proton + 3-sulfino-L-alanine(1-) | cytoplasm | 1.13.11.20 | CDO1 | 14514920
3-Sulfino-L-alanine carboxy-lyase | 2 proton + 3-sulfino-L-alanine(1-) → carbon dioxide + hypotaurine | cytoplasm | 4.1.1.15 | CSAD or GAD1 or GAD2 | -
Hypotaurine oxidase | dioxygen + 2 hypotaurine → 2 taurine | cytoplasm | - | - | 15189131